One subsystem of Pseudoflavonifractor capillosus strain ATCC 29799 (cgj-tang/MAMBO_MCMC_run), a genome-scale metabolic model of Pseudoflavonifractor capillosus ATCC 29799: 12 reactions and 18 genes.
The model file names no subsystems; reactions are grouped by the subsystem or pathway that their identifiers have in BiGG, VMH, KEGG or MetaCyc, so a group may be only a fragment of its pathway.

- Water + L-Histidinol phosphate -> L-Histidinol + hydrogenphosphate in the cytosol. histidinol-phosphatase (EC 3.1.3.15), encoded by 411467.6.peg.2172 or 411467.6.peg.3153 or 411467.6.peg.912.
- Water + L-Histidinol + 2 Nicotinamide adenine dinucleotide -> 3 proton + L-histidine + 2 Nicotinamide adenine dinucleotide - reduced in the cytosol. histidinol dehydrogenase (EC 1.1.1.23), encoded by 411467.6.peg.3036.
- L-Histidinol + Nicotinamide adenine dinucleotide <-> proton + L-Histidinal + Nicotinamide adenine dinucleotide - reduced in the cytosol. L-histidinol:NAD+ oxidoreductase, encoded by 0000000.0.peg.3036.
- Water + L-Histidinal + Nicotinamide adenine dinucleotide -> 2 proton + L-histidine + Nicotinamide adenine dinucleotide - reduced in the cytosol. L-histidinal:NAD+ oxidoreductase, encoded by 0000000.0.peg.3036.
- Water + imidazole-4-acetaldehyde + Nicotinamide adenine dinucleotide -> 2 proton + imidazol-4-ylacetate + Nicotinamide adenine dinucleotide - reduced in the cytosol. Imidazole acetaldeyde dehydrogenase (EC 1.2.1.3), encoded by 0000000.0.peg.2665 or 0000000.0.peg.437.
- ATP + alpha-D-Ribose 5-phosphate <-> AMP + proton + 5-Phospho-alpha-D-ribose 1-diphosphate in the cytosol. phosphoribosylpyrophosphate synthetase (EC 2.7.6.1), encoded by 0000000.0.peg.270.
- ATP + 5-Phospho-alpha-D-ribose 1-diphosphate -> Diphosphate + 1-(5-Phosphoribosyl)-ATP in the cytosol. ATP phosphoribosyltransferase (EC 2.4.2.17), encoded by 411467.6.peg.3037 and 411467.6.peg.3038.
- Water + 1-(5-Phosphoribosyl)-ATP -> proton + Diphosphate + 1-(5-Phosphoribosyl)-AMP in the cytosol. phosphoribosyl-ATP pyrophosphatase (EC 3.6.1.31), encoded by (0000000.0.peg.3030 and 0000000.0.peg.3031) or (0000000.0.peg.3030 and 0000000.0.peg.3031).
- Water + 1-(5-Phosphoribosyl)-AMP -> 1-(5-Phosphoribosyl)-5-[(5-phosphoribosylamino)methylideneamino]imidazole-4-carboxamide in the cytosol. phosphoribosyl-AMP cyclohydrolase (EC 3.5.4.19), encoded by (0000000.0.peg.3030 and 0000000.0.peg.3031) or (0000000.0.peg.3030 and 0000000.0.peg.3031).
- 1-(5-Phosphoribosyl)-5-[(5-phosphoribosylamino)methylideneamino]imidazole-4-carboxamide <-> 5-[(5-phospho-1-deoxyribulos-1-ylamino)methylideneamino]-1-(5-phosphoribosyl)imidazole-4-carboxamide in the cytosol. 1-(5-phosphoribosyl)-5-[(5-phosphoribosylamino)methylideneamino)imidazole-4-carboxamide isomerase (EC 5.3.1.16), encoded by 0000000.0.peg.3033.
- L-glutamine + 5-[(5-phospho-1-deoxyribulos-1-ylamino)methylideneamino]-1-(5-phosphoribosyl)imidazole-4-carboxamide -> 5-Amino-1-(5-Phospho-D-ribosyl)imidazole-4-carboxamide + D-erythro-1-(Imidazol-4-yl)glycerol 3-phosphate + L-glutamate(1-) + proton in the cytosol. Imidazole-glycerol-3-phosphate synthase (EC 2.4.2.-), encoded by 411467.6.peg.3034 or 411467.6.peg.757 or (411467.6.peg.763 and 411467.6.peg.764).
- D-erythro-1-(Imidazol-4-yl)glycerol 3-phosphate -> Water + 3-(Imidazol-4-yl)-2-oxopropyl phosphate in the cytosol. imidazoleglycerol-phosphate dehydratase (EC 4.2.1.19), encoded by 411467.6.peg.3035.

Subsystem: Histidine metabolism